Generated from BioCyc Pathway/Genome Database (SystemsBioinformatics/pub-data), a genome-scale metabolic model of Pseudomonas putida KT2440: subsystems with one or two reactions (part 3 of 3)

- 2 an oxidized amicyanin + methylamine + H2O => 2 a reduced amicyanin + formaldehyde + ammonium + 2 H+ in the CCO-CYTOSOL. amine dehydrogenase (EC 1.4.9.1), encoded by (PP_3459) or (PP_3460) or (PP_5602). BIOCYC: RXN-2841
Subsystem: methylamine degradation I

- L-glutamate + ammonium + ATP => L-glutamine + phosphate + ADP + H+ in the CCO-CYTOSOL. L-Glutamate:ammonia ligase (ADP-forming) (EC 6.3.1.2), encoded by (PP_3148) or (PP_4399) or (PP_4547) or (PP_5046). BIOCYC: GLUTAMINESYN-RXN
Subsystem: GLNSYN-PWY, AMMASSIM-PWY, PWY-5675

- N1-(5-phospho-beta-D-ribosyl)glycinamide + a 10-formyltetrahydrofolate => N2-formyl-N1-(5-phospho-beta-D-ribosyl)glycinamide + a tetrahydrofolate + H+ in the CCO-CYTOSOL. 10-Formyltetrahydrofolate:5'-phosphoribosylglycinamide (EC 2.1.2.2), encoded by PP_1664. BIOCYC: GART-RXN
Subsystem: PWY-6613, PWY-6121

- beta-nicotinate D-ribonucleotide + ATP + H+ => nicotinate adenine dinucleotide + diphosphate in the CCO-CYTOSOL. ATP:nicotinamide-nucleotide adenylyltransferase (EC 2.7.7.18), encoded by PP_4810. BIOCYC: NICONUCADENYLYLTRAN-RXN
- nicotinate adenine dinucleotide + L-glutamine + H2O + ATP => L-glutamate + diphosphate + AMP + NAD+ + H+ in the CCO-CYTOSOL. Deamido-NAD+:L-glutamine amido-ligase (AMP-forming) (EC 6.3.5.1), encoded by PP_4869. BIOCYC: NAD-SYNTH-GLN-RXN
Subsystem: PWY-5653, PYRIDNUCSAL-PWY, PWY-7761, PYRIDNUCSYN-PWY

- UDP-alpha-D-galactose => UDP-alpha-D-galactofuranose in the CCO-CYTOSOL. UDP-D-galactopyranose furanomutase (EC 5.4.99.9), no gene assigned. BIOCYC: GALPMUT-RXN
Subsystem: O-antigen building blocks biosynthesis (E. coli)

- beta-nicotinamide D-ribonucleotide + H2O => beta-nicotinate D-ribonucleotide + ammonium in the CCO-CYTOSOL. Nicotinamide-D-ribonucleotide amidohydrolase (EC 3.5.1.42), encoded by PP_1628. BIOCYC: NMNAMIDOHYDRO-RXN
Subsystem: NAD salvage pathway II (PNC IV cycle)

- MoO2-molybdopterin cofactor + GTP + H+ => guanylyl molybdenum cofactor + diphosphate in the CCO-CYTOSOL. GTP:molybdenum cofactor guanylyltransferase (EC 2.7.7.77), encoded by PP_3457. BIOCYC: RXN0-262
Subsystem: guanylyl molybdenum cofactor biosynthesis

- XMP + H2O => xanthosine + phosphate in the CCO-CYTOSOL. Xanthosine 5'-phosphate phosphohydrolase (EC 3.1.3.5), encoded by (PP_1620) or (PP_1414) or (PP_0259) or (PP_0094) or (PP_2531). BIOCYC: XMPXAN-RXN
Subsystem: PWY-5695, PWY-6353

- D-gluconate + ATP => D-gluconate 6-phosphate + ADP + H+ in the CCO-CYTOSOL. ATP:D-Gluconate 6-phosphotransferase (EC 2.7.1.12), encoded by PP_3416. BIOCYC: GLUCONOKIN-RXN
Subsystem: D-gluconate degradation

- aminocarboxymuconate semialdehyde => quinolinate + H2O in the CCO-CYTOSOL. rxn02989, no gene assigned. BIOCYC: RXN-5721
Subsystem: NAD biosynthesis from 2-amino-3-carboxymuconate semialdehyde

- 5-amino-1-(5-phospho-beta-D-ribosyl)imidazole + S-adenosyl-L-methionine => 4-amino-2-methyl-5-(phosphooxymethyl)pyrimidine + carbon monoxide + formate + L-methionine + 5'-deoxyadenosine + 3 H+ in the CCO-CYTOSOL. 5-amino-1-(5-phospho-D-ribosyl)imidazole formate-lyase (decarboxylating, 4-amino-2-methyl-5-phosphomethylpyrimidine-forming) (EC 4.1.99.17), encoded by PP_4922. BIOCYC: PYRIMSYN1-RXN
- 4-amino-2-methyl-5-(phosphooxymethyl)pyrimidine + ATP => 4-amino-2-methyl-5-(diphosphomethyl)pyrimidine + ADP in the CCO-CYTOSOL. ATP:4-amino-2-methyl-5-phosphomethylpyrimidine phosphotransferase (EC 2.7.4.7), encoded by PP_4782. BIOCYC: PYRIMSYN3-RXN
Subsystem: PWY-6890, PWY-6895, THISYN-PWY

- acrylonitrile + H2O => acrylamide in the CCO-CYTOSOL. acrylamide hydro-lyase (EC 4.2.1.84), no gene assigned. BIOCYC: R310-RXN
- acrylamide + H2O => acrylate + ammonium in the CCO-CYTOSOL. AMID5 (EC 3.5.1.4), encoded by PP_5629. BIOCYC: R311-RXN
Subsystem: acrylonitrile degradation I

- demethylmenaquinol-9 + S-adenosyl-L-methionine => menaquinol-9 + S-adenosyl-L-homocysteine + H+ in the CCO-CYTOSOL. RXN-9205 (EC 2.1.1.163), encoded by PP_5011. BIOCYC: RXN-9205
Subsystem: menaquinol-9 biosynthesis

- demethylmenaquinol-8 + S-adenosyl-L-methionine => menaquinol-8 + S-adenosyl-L-homocysteine + H+ in the CCO-CYTOSOL. S-adenosylmethione:2-demthylmenaquinole methyltransferase (menaquinone 8) (EC 2.1.1.163), encoded by PP_5011. BIOCYC: ADOMET-DMK-METHYLTRANSFER-RXN
Subsystem: menaquinol-8 biosynthesis

- (indole-3-yl)acetonitrile + H2O => (indol-3-yl)acetamide in the CCO-CYTOSOL. Indole-3-acetamide hydro-lyase (EC 4.2.1.84), no gene assigned. BIOCYC: RXN-7567
Subsystem: indole-3-acetate biosynthesis IV (bacteria)

- L-tryptophan + oxygen => (indol-3-yl)acetamide + H2O + CO2 in the CCO-CYTOSOL. L-Tryptophan:oxygen 2-oxidoreductase(decarboxylating) (EC 1.13.12.3), no gene assigned. BIOCYC: TRYPTOPHAN-2-MONOOXYGENASE-RXN
Subsystem: indole-3-acetate biosynthesis III (bacteria)

- UTP + ammonium + ATP => phosphate + CTP + ADP + 2 H+ in the CCO-CYTOSOL. UTP:ammonia ligase(ADP-forming), encoded by PP_1610. BIOCYC: RXN-14325
- L-glutamine + UTP + H2O + ATP => L-glutamate + phosphate + CTP + ADP + 2 H+ in the CCO-CYTOSOL. UTP:ammonia ligase(ADP-forming) (EC 6.3.4.2), encoded by PP_1610. BIOCYC: CTPSYN-RXN
Subsystem: PWY-7185, PWY-7176, PWY-7211, PWY-7208, PWY0-162

- a tetrahydrofolate + formaldehyde => a 5,10-methylenetetrahydrofolate + H2O in the CCO-CYTOSOL. formaldehyde thf binding, no gene assigned. BIOCYC: RXN-2881
Subsystem: formaldehyde oxidation VII (THF pathway)

- vanillin + H2O + NAD+ => vanillate + NADH + 2 H+ in the CCO-CYTOSOL. 1.2.1.67-RXN, encoded by PP_3357. BIOCYC: 1.2.1.67-RXN
Subsystem: PWY-7098, PWY-7097

- demethylmenaquinol-6 + S-adenosyl-L-methionine => menaquinol-6 + S-adenosyl-L-homocysteine + H+ in the CCO-CYTOSOL. RXN-9220 (EC 2.1.1.163), encoded by PP_5011. BIOCYC: RXN-9220
Subsystem: menaquinol-6 biosynthesis

- L-tyrosine + 2-oxoglutarate <=> 4-hydroxyphenylpyruvate + L-glutamate in the CCO-CYTOSOL. L-Tyrosine:2-oxoglutarate aminotransferase (EC 2.6.1.5, 2.6.1.57), encoded by (PP_4692) or (PP_1972). BIOCYC: TYROSINE-AMINOTRANSFERASE-RXN
Subsystem: PWY-5886, TYRFUMCAT-PWY

- L-glutamate + keto-phenylpyruvate <=> L-phenylalanine + 2-oxoglutarate in the CCO-CYTOSOL. L-Phenylalanine:2-oxoglutarate aminotransferase (EC 2.6.1.57), encoded by (PP_1972) or (PP_4692). BIOCYC: PHEAMINOTRANS-RXN
Subsystem: ANAPHENOXI-PWY, PHESYN

- GTP + H2O => formate + 7,8-dihydroneopterin 3'-triphosphate + H+ in the CCO-CYTOSOL. GTP 7,8-8,9-dihydrolase (EC 3.5.4.16), encoded by (PP_1823) or (PP_2512) or (PP_3324). BIOCYC: GTP-CYCLOHYDRO-I-RXN
Subsystem: PWY0-1433, PWY-6147, PWY-6612, PWY-6703

- 3-oxopropanoate + coenzyme A + NAD+ => acetyl-CoA + CO2 + NADH in the CCO-CYTOSOL. 3-Oxopropanoate:NAD+ oxidoreductase (decarboxylating, (EC 1.2.1.18), encoded by (PP_0597) or (PP_4667). BIOCYC: RXN-2902
Subsystem: PWY-1781, PWY-7574

- uracil + 5-phospho-alpha-D-ribose 1-diphosphate => UMP + diphosphate in the CCO-CYTOSOL. UMP:pyrophosphate phosphoribosyltransferase (EC 2.4.2.9), encoded by (PP_0746) or (PP_4997). BIOCYC: URACIL-PRIBOSYLTRANS-RXN
Subsystem: PWY-7183, PWY-7208, PWY-7194

- (2E,6E)-farnesyl diphosphate + 8 isopentenyl diphosphate => di-trans,octa-cis-undecaprenyl diphosphate + 8 diphosphate in the CCO-CYTOSOL. di-trans,poly-cis-Decaprenyl-diphosphate:isopentenyl-diphosphate (EC 2.5.1.31), encoded by PP_1595. BIOCYC: RXN-8999
- di-trans,octa-cis-undecaprenyl diphosphate + H2O => di-trans,octa-cis-undecaprenyl phosphate + phosphate + H+ in the CCO-CYTOSOL. Undecaprenyl-diphosphate phosphohydrolase (EC 3.6.1.27), encoded by PP_2862. BIOCYC: UNDECAPRENYL-DIPHOSPHATASE-RXN
Subsystem: PWY-5785, POLYISOPRENSYN-PWY

- S-adenosyl-L-homocysteine + H2O => adenosine + L-homocysteine in the CCO-CYTOSOL. S-Adenosyl-L-homocysteine hydrolase (EC 3.3.1.1), encoded by PP_4976. BIOCYC: ADENOSYLHOMOCYSTEINASE-RXN
Subsystem: METHIONINE-DEG1-PWY, PWY-6292, PWY-5041

- L-methionine + H2O + ATP => phosphate + S-adenosyl-L-methionine + diphosphate in the CCO-CYTOSOL. ATP:L-methione S-adenosyltransferase (EC 2.5.1.6), encoded by PP_4967. BIOCYC: S-ADENMETSYN-RXN
Subsystem: METHIONINE-DEG1-PWY, PWY-6292, PWY-5041, SAM-PWY, PWY-6151

- L-proline [CCO-IN] + ubiquinone-8 [CCO-OUT-CCO-IN] => (S)-1-pyrroline-5-carboxylate [CCO-IN] + ubiquinol-8 [CCO-OUT-CCO-IN] + H+ [CCO-IN]. RXN-14903-PRO/UBIQUINONE-8//L-DELTA1-PYRROLINE_5-CARBOXYLATE/CPD-9956/PROTON.67. (EC 1.5.5.2), encoded by PP_4947. BIOCYC: RXN-14903
Subsystem: L-proline degradation I

- L-glutamate-5-semialdehyde + H2O + NAD+ => L-glutamate + NADH + 2 H+ in the CCO-CYTOSOL. L-Glutamate 5-semialdehyde:NAD+ oxidoreductase (EC 1.2.1.88), encoded by PP_4947. BIOCYC: RXN-14116
Subsystem: ARGASEDEG-PWY, PROUT-PWY

- (S)-1-pyrroline-5-carboxylate + H2O + H+ <=> L-glutamate-5-semialdehyde in the CCO-CYTOSOL. L-glutamate 5-semialdehyde dehydratase (spontaneous), no gene assigned. BIOCYC: SPONTPRO-RXN
Subsystem: PROUT-PWY, PROSYN-PWY, PWY-3341

- L-proline [CCO-IN] + ubiquinone-8 [CCO-OUT-CCO-IN] => (S)-1-pyrroline-5-carboxylate [CCO-IN] + ubiquinol-8 [CCO-OUT-CCO-IN] + H+ [CCO-IN]. RXN0-7008-PRO/UBIQUINONE-8//L-DELTA1-PYRROLINE_5-CARBOXYLATE/CPD-9956/PROTON.67. (EC 1.5.5.2), encoded by PP_4947. BIOCYC: RXN0-7008
Subsystem: proline to cytochrome bo oxidase electron transfer

- phosphoenolpyruvate + hydrogencarbonate => phosphate + oxaloacetate in the CCO-CYTOSOL. PEP carboxylase (EC 4.1.1.31), encoded by PP_1505. BIOCYC: PEPCARBOX-RXN
Subsystem: FERMENTATION-PWY, PWY-5913

- lipid IVA + CMP-3-deoxy-beta-D-manno-octulosonate => alpha-Kdo-(2->6)-lipid IVA + CMP + H+ in the CCO-CYTOSOL. 3-deoxy-D-manno-octulosonic acid transferase (EC 2.4.99.12), encoded by PP_4928. BIOCYC: KDOTRANS-RXN
- alpha-Kdo-(2->6)-lipid IVA + CMP-3-deoxy-beta-D-manno-octulosonate => alpha-Kdo-(2->4)-alpha-Kdo-(2->6)-lipid IVA + CMP + H+ in the CCO-CYTOSOL. 3-deoxy-D-manno-octulosonic acid transferase (EC 2.4.99.13), encoded by PP_4928. BIOCYC: KDOTRANS2-RXN
Subsystem: KDOSYN-PWY, LPSSYN-PWY, KDO-NAGLIPASYN-PWY

- L-aspartate-semialdehyde + NADPH + H+ => L-homoserine + NADP+ in the CCO-CYTOSOL. HOMOSERDEHYDROG-RXN-HOMO-SER/NADP//L-ASPARTATE-SEMIALDEHYDE/NADPH/PROTON.53. (EC 1.1.1.3), encoded by (PP_0664) or (PP_1470). BIOCYC: HOMOSERDEHYDROG-RXN
- L-aspartate-semialdehyde + NADH + H+ => L-homoserine + NAD+ in the CCO-CYTOSOL. HOMOSERDEHYDROG-RXN-HOMO-SER/NAD//L-ASPARTATE-SEMIALDEHYDE/NADH/PROTON.51. (EC 1.1.1.3), encoded by (PP_0664) or (PP_1470). BIOCYC: HOMOSERDEHYDROG-RXN
Subsystem: HOMOSERSYN-PWY, PWY-3001, THRESYN-PWY, PWY-5345

- paraoxon + H2O => diethylphosphate + 4-nitrophenol + 2 H+ in the CCO-CYTOSOL. rxn03837 (EC 3.1.8.1), encoded by PP_5654. BIOCYC: RXN-8746
Subsystem: paraoxon degradation

- hydrogen cyanide + thiosulfate => thiocyanate + sulfite + 2 H+ in the CCO-CYTOSOL. thiosulfate:cyanide sulfurtranserase (EC 2.8.1.1), encoded by (PP_0398) or (PP_4907). BIOCYC: THIOSULFATE-SULFURTRANSFERASE-RXN
Subsystem: thiosulfate disproportionation IV (rhodanese)

- methyl parathion + H2O => dimethylthiophosphate + 4-nitrophenol + 2 H+ in the CCO-CYTOSOL. RXN-8743 (EC 3.1.8.1), encoded by PP_5654. BIOCYC: RXN-8743
Subsystem: methyl parathion degradation

- parathion + H2O => diethylthiophosphate + 4-nitrophenol + 2 H+ in the CCO-CYTOSOL. rxn03721 (EC 3.1.8.1), encoded by PP_5654. BIOCYC: ARYLDIALKYL-PHOSPHATASE-RXN
- diethylthiophosphate + H2O => diethylphosphate + hydrogen sulfide in the CCO-CYTOSOL. rxn03782 (EC 3.13.1.-), no gene assigned. BIOCYC: PHOSPHO-DETHIO-RXN
Subsystem: parathion degradation

- propanoyl-CoA + oxygen => acryloyl-CoA + hydrogen peroxide in the CCO-CYTOSOL. propionyl-CoA oxidase (EC 1.3.3.6), no gene assigned. BIOCYC: RXN-15977
Subsystem: propanoyl-CoA degradation II

- an oxidized electron-transfer flavoprotein + propanoyl-CoA + H+ => acryloyl-CoA + a reduced electron-transfer flavoprotein in the CCO-CYTOSOL. PROPCOASYN-RXN (EC 1.3.8.1), no gene assigned. BIOCYC: PROPCOASYN-RXN
Subsystem: beta-alanine biosynthesis II

- 3-oxoadipyl-CoA + coenzyme A => succinyl-CoA + acetyl-CoA in the CCO-CYTOSOL. Succinyl-CoA:acetyl-CoA C-acyltransferase (EC 2.3.1.174), encoded by (PP_1377) or (PP_2137) or (PP_3280). BIOCYC: RXN-3641
Subsystem: PWY-2361, PWY-5431, PWY-5417, PWY0-321

- cytosine + H2O + H+ => uracil + ammonium in the CCO-CYTOSOL. Cytosine aminohydrolase (EC 3.5.4.1), encoded by PP_3189. BIOCYC: CYTDEAM-RXN
Subsystem: PWY-7194, PWY-7195

- (4,5-dihydro-5-oxofuran-2-yl)-acetate + H2O => 3-oxoadipate + H+ in the CCO-CYTOSOL. 3-OXOADIPATE-ENOL-LACTONASE-RXN (EC 3.1.1.24), encoded by PP_1380. BIOCYC: 3-OXOADIPATE-ENOL-LACTONASE-RXN
Subsystem: CATECHOL-ORTHO-CLEAVAGE-PWY, PWY-5417, PROTOCATECHUATE-ORTHO-CLEAVAGE-PWY, PWY-5431

- D-glycerate + ATP => 2-phospho-D-glycerate + ADP + H+ in the CCO-CYTOSOL. glycerate kinase (EC 2.7.1.165), encoded by PP_3178. BIOCYC: GKI-RXN
Subsystem: GALACTARDEG-PWY, GLYCOLATEMET-PWY, GLYCOL-GLYOXDEG-PWY, GLUCARDEG-PWY, GLUCARGALACTSUPER-PWY

- benzoate + oxygen + NADH + H+ => 3,5-cyclohexadiene-1,2-diol-1-carboxylate + NAD+ in the CCO-CYTOSOL. benzoate 1,2-dioxygenase (EC 1.14.12.10), encoded by (PP_3161) or (PP_3162) or (PP_3163). BIOCYC: BENZOATE-12-DIOXYGENASE-RXN
- 3,5-cyclohexadiene-1,2-diol-1-carboxylate + NAD+ => catechol + CO2 + NADH in the CCO-CYTOSOL. 1.3.1.25-RXN, encoded by PP_3164. BIOCYC: 1.3.1.25-RXN
Subsystem: benzoate degradation I (aerobic)

- (indol-3-yl)acetamide + H2O => (indol-3-yl)acetate + ammonium in the CCO-CYTOSOL. Indole-3-acetamide amidohydrolase (EC 3.5.1.4), encoded by PP_5629. BIOCYC: RXNN-404
Subsystem: PWY-3161, PWY-5025

- L-serine => 2-aminoprop-2-enoate + H2O in the CCO-CYTOSOL. L-Serine hydro-lyase (deaminating), encoded by (PP_2930) or (PP_0297) or (PP_0987) or (PP_3144). BIOCYC: RXN-15125
Subsystem: L-serine degradation

- tetrahydropteroyl tri-L-glutamate + vanillate => 5-methyltetrahydropteroyl tri-L-glutamate + protocatechuate in the CCO-CYTOSOL. RXN-2-VANILLATE/CPD-1301//3-4-DIHYDROXYBENZOATE/CPD-1302.51. (EC 2.1.1.341), encoded by (PP_3736) or (PP_3737). BIOCYC: RXN-2
Subsystem: vanillin and vanillate degradation I

- UDP-alpha-D-glucose <=> UDP-alpha-D-galactose in the CCO-CYTOSOL. UDPglucose 4-epimerase (EC 5.1.3.2), encoded by PP_3129. BIOCYC: UDPGLUCEPIM-RXN
Subsystem: UDP-alpha-D-galactose biosynthesis

- L-arginine + H2O => urea + L-ornithine in the CCO-CYTOSOL. L-Arginine amidinohydrolase (EC 3.5.3.1), no gene assigned. BIOCYC: ARGINASE-RXN
Subsystem: ARGASEDEG-PWY, PWY-4984

- succinate semialdehyde + H2O + NADP+ => succinate + NADPH + 2 H+ in the CCO-CYTOSOL. Succinate-semialdehyde:NADP+ oxidoreductase (EC 1.2.1.79), encoded by (PP_0213) or (PP_4422). BIOCYC: SUCCSEMIALDDEHYDROG-RXN
Subsystem: PWY-6537, 4AMINOBUTMETAB-PWY, ARGDEG-PWY, PWY-6993

- succinate semialdehyde + H2O + NAD+ => succinate + NADH + 2 H+ in the CCO-CYTOSOL. Succinate-semialdehyde:NAD+ oxidoreductase (EC 1.2.1.24), encoded by (PP_2488) or (PP_3151). BIOCYC: SUCCINATE-SEMIALDEHYDE-DEHYDROGENASE-RXN
Subsystem: PWY-6535, 4AMINOBUTMETAB-PWY, ARGDEG-PWY

- N-acetyl-L-ornithine + L-glutamate => N-acetyl-L-glutamate + L-ornithine in the CCO-CYTOSOL. N2-Acetyl-L-ornithine:L-glutamate N-acetyltransferase (EC 2.3.1.35), encoded by PP_1346. BIOCYC: GLUTAMATE-N-ACETYLTRANSFERASE-RXN
Subsystem: L-arginine biosynthesis II (acetyl cycle)

- 3-dehydroquinate => 3-dehydroshikimate + H2O in the CCO-CYTOSOL. 3-DEHYDROQUINATE-DEHYDRATASE-RXN (EC 4.2.1.10), encoded by (PP_0560) or (PP_2407) or (PP_3003). BIOCYC: 3-DEHYDROQUINATE-DEHYDRATASE-RXN
Subsystem: PWY-6163, ARO-PWY, QUINATEDEG-PWY

- di-trans,octa-cis-undecaprenyl phosphate + UDP-N-acetyl-alpha-D-muramoyl-L-alanyl-gamma-D-glutamyl-meso-2,6-diaminopimeloyl-D-alanyl-D-alanine => undecaprenyldiphospho-N-acetylmuramoyl-L-alanyl-gamma-D-glutamyl-meso-2,6-diaminopimeloyl-D-alanyl-D-alanine + UMP in the CCO-CYTOSOL. UDPMurAc(oyl-L-Ala-D-gamma-Glu-L-Lys-D-Ala-D-Ala):undecaprenyl- (EC 2.7.8.13), encoded by PP_1334. BIOCYC: PHOSNACMURPENTATRANS-RXN
- undecaprenyldiphospho-N-acetylmuramoyl-L-alanyl-gamma-D-glutamyl-meso-2,6-diaminopimeloyl-D-alanyl-D-alanine + UDP-N-acetyl-alpha-D-glucosamine => ditrans,octacis-undecaprenyldiphospho-[(N-acetyl-beta-D-glucosaminyl)-(1,4)-]-N-acetyl-alpha-D-muramoyl-L-alanyl-gamma-D-glutamyl-meso-2,6-diaminopimeloyl-D-alanyl-D-alanine + UDP + H+ in the CCO-CYTOSOL. UDP-N-acetyl-D-glucosamine:N-acetylmuramoyl-L-alanyl-D-glutamyl-meso-2,6-diaminopimelyl-D-alanyl-D-alanine-diphosphoundecaprenol 4-beta-N-acetylglucosaminlytransferase (EC 2.4.1.227), encoded by PP_1337. BIOCYC: NACGLCTRANS-RXN
Subsystem: peptidoglycan biosynthesis I (meso-diaminopimelate containing)

- a [lipoyl-carrier protein]-L-lysine + an octanoyl-[acp] => a [lipoyl-carrier protein] N6-octanoyl-L-lysine + a soluble [acyl-carrier protein] + H+ in the CCO-CYTOSOL. LipB (EC 2.3.1.181), encoded by PP_4801. BIOCYC: RXN0-947
Subsystem: lipoate biosynthesis and incorporation I

- 2,5-dioxopentanoate + H2O + NADP+ => 2-oxoglutarate + NADPH + 2 H+ in the CCO-CYTOSOL. 25-DIOXOVALERATE-DEHYDROGENASE-RXN (EC 1.2.1.26), encoded by (PP_1256) or (PP_3602) or (PP_2585). BIOCYC: 25-DIOXOVALERATE-DEHYDROGENASE-RXN
Subsystem: PWY-6497, PWY-6499, PWY-5159, PWY-6501, PWY-6486

- an [Fe-S] cluster scaffold protein carrying a [4Fe-4S]+2 cluster + a [lipoyl-carrier protein] N6-octanoyl-L-lysine + 2 S-adenosyl-L-methionine + 6 a reduced ferredoxin [iron-sulfur] cluster + 6 H+ => an [Fe-S] cluster scaffold protein + 2 sulfide(2-) + a [lipoyl-carrier protein] N6-dihydrolipoyl-L-lysine + 4 Fe2+ + 2 L-methionine + 2 5'-deoxyadenosine + 6 an oxidized ferredoxin [iron-sulfur] cluster in the CCO-CYTOSOL. LS (EC 2.8.1.8), encoded by PP_4800. BIOCYC: RXN0-949
Subsystem: PWY-6987, PWY0-501

- 4-amino-2-methyl-5-(diphosphomethyl)pyrimidine + 2-(2-carboxy-4-methylthiazol-5-yl)ethyl phosphate + 2 H+ => thiamine phosphate + diphosphate + CO2 in the CCO-CYTOSOL. 2-methyl-4-amino-5-hydroxymethylpyrimidine-diphosphate:2-(2-carboxy-4-methylthiazol-5-yl)ethyl phosphate 2-methyl-4-aminopyrimidine-5-methenyltransferase (EC 2.5.1.3), encoded by (PP_1348) or (PP_4783). BIOCYC: RXN-12610
Subsystem: PWY-6893, PWY-6895

- 4-amino-2-methyl-5-(diphosphomethyl)pyrimidine + 2-[(2R,5Z)-2-carboxy-4-methylthiazol-5(2H)-ylidene]ethyl phosphate + 2 H+ => thiamine phosphate + diphosphate + CO2 in the CCO-CYTOSOL. thiamin phosphate synthase (EC 2.5.1.3), encoded by (PP_1348) or (PP_4783). BIOCYC: RXN-12611
Subsystem: PWY-6894, THISYN-PWY

- L-methionine => methanethiol + (2Z)-2-aminobut-2-enoate + H+ in the CCO-CYTOSOL. L-methionine methanethiol-lyase, encoded by PP_1308. BIOCYC: RXN-14301
Subsystem: L-methionine degradation II

- UDP-alpha-D-glucose + H2O + 2 NAD+ => UDP-alpha-D-glucuronate + 2 NADH + 3 H+ in the CCO-CYTOSOL. UDPglucose:NAD+ oxidoreductase (EC 1.1.1.22), encoded by PP_2926. BIOCYC: UGD-RXN
Subsystem: UDP-alpha-D-glucuronate biosynthesis (from UDP-glucose)

- D-glucarate => 5-dehydro-4-deoxy-D-glucarate + H2O in the CCO-CYTOSOL. D-Glucarate hydro-lyase (EC 4.2.1.40), encoded by PP_4757. BIOCYC: GLUCARDEHYDRA-RXN
Subsystem: PWY-6499, GLUCARDEG-PWY, GLUCARGALACTSUPER-PWY

- fumarate [CCO-IN] + ubiquinol-8 [CCO-OUT-CCO-IN] => succinate [CCO-IN] + ubiquinone-8 [CCO-OUT-CCO-IN]. RXN-14970-SUC/UBIQUINONE-8//FUM/CPD-9956.31. (EC 1.3.5.4), no gene assigned. BIOCYC: RXN-14970
Subsystem: partial TCA cycle (obligate autotrophs)

- sulfate + ATP + H+ => adenosine 5'-phosphosulfate + diphosphate in the CCO-CYTOSOL. ATP:sulfate adenylyltransferase (EC 2.7.7.4), encoded by (PP_1303) or (PP_1304). BIOCYC: SULFATE-ADENYLYLTRANS-RXN
- adenosine 5'-phosphosulfate + ATP => 3'-phosphoadenylyl-sulfate + ADP + H+ in the CCO-CYTOSOL. ATP:adenylylsulfate 3'-phosphotransferase (EC 2.7.1.25), encoded by PP_1304. BIOCYC: ADENYLYLSULFKIN-RXN
Subsystem: PWY-5340, SO4ASSIM-PWY, SULFATE-CYS-PWY, PWY-5345

- CTP + H2O => phosphate + CDP + H+ in the CCO-CYTOSOL. CTP diphosphohydrolase (EC 3.6.1.15), no gene assigned. BIOCYC: RXN-12195
Subsystem: PWY-7185, PWY-7184, PWY-7211

- hydrogencarbonate + L-glutamine + H2O + 2 ATP => carbamoyl phosphate + L-glutamate + phosphate + 2 ADP + 2 H+ in the CCO-CYTOSOL. Carbon-dioxide:L-glutamine amido-ligase (ADP-forming, (EC 6.3.5.5), encoded by (PP_4724) or (PP_4723). BIOCYC: CARBPSYN-RXN
Subsystem: PWY-5686, PWY0-162, PWY-7211, ARGSYN-PWY, ARGSYNBSUB-PWY

- 2 ubiquinol-8 [T] + oxygen [CCO-IN] + 4 H+ [CCO-IN] => 2 ubiquinone-8 [T] + 2 H2O [CCO-IN] + 4 H+ [CCO-OUT]. RXN0-5266-CPD-9956/OXYGEN-MOLECULE/PROTON//UBIQUINONE-8/PROTON/WATER.59. (EC 1.10.3.14), encoded by PP_3338. BIOCYC: RXN0-5266
Subsystem: succinate to cytochrome bd oxidase electron transfer

- acetate + coenzyme A + ATP => acetyl-CoA + diphosphate + AMP in the CCO-CYTOSOL. Acetate:CoA ligase (AMP-forming) (EC 6.2.1.1), encoded by (PP_4487) or (PP_4702). BIOCYC: ACETATE--COA-LIGASE-RXN
Subsystem: PWY0-1313, PWY66-21

- urea + H2O + 2 H+ => 2 ammonium + CO2 in the CCO-CYTOSOL. Urea amidohydrolase (EC 3.5.1.5), encoded by (PP_2843) or (PP_2844) or (PP_2845). BIOCYC: UREASE-RXN
Subsystem: urea degradation II

- xanthosine + phosphate => xanthine + alpha-D-ribose-1-phosphate in the CCO-CYTOSOL. Xanthosine:orthophosphate ribosyltransferase (EC 2.4.2.1), encoded by PP_3254. BIOCYC: XANTHOSINEPHOSPHORY-RXN
Subsystem: SALVPURINE2-PWY, PWY-5695, PWY-6353

- a [phospholipid] olefinic fatty acid + S-adenosyl-L-methionine => a [phospholipid] cyclopropane fatty acid + S-adenosyl-L-homocysteine + H+ in the CCO-CYTOSOL. 2.1.1.79-RXN, encoded by PP_2734. BIOCYC: 2.1.1.79-RXN
Subsystem: cyclopropane fatty acid (CFA) biosynthesis

- acetaldehyde + H2O + NAD+ => acetate + NADH + 2 H+ in the CCO-CYTOSOL. Acetaldehyde:NAD+ oxidoreductase (EC 1.2.1.3), encoded by (PP_2680) or (PP_2487) or (PP_0545). BIOCYC: RXN66-3
Subsystem: ethanol degradation II

- a reduced thioredoxin + GDP => an oxidized thioredoxin + dGDP + H2O in the CCO-CYTOSOL. GDPREDUCT-RXN (EC 1.17.4.1), encoded by (PP_1177) or (PP_1179). BIOCYC: GDPREDUCT-RXN
Subsystem: PWY-7226, PWY-7228

- a reduced thioredoxin + ADP => an oxidized thioredoxin + dADP + H2O in the CCO-CYTOSOL. ADPREDUCT-RXN (EC 1.17.4.1), encoded by (PP_1177) or (PP_1179). BIOCYC: ADPREDUCT-RXN
Subsystem: PWY-7227, PWY-7229

- pyridoxine 5'-phosphate + oxygen => pyridoxal 5'-phosphate + hydrogen peroxide in the CCO-CYTOSOL. Pyridoxine 5-phosphate:oxygen oxidoreductase (deaminating) (EC 1.4.3.5), encoded by PP_1129. BIOCYC: PNPOXI-RXN
Subsystem: PYRIDOXSYN-PWY, PLPSAL-PWY, PWY0-845

- L-serine + acetyl-CoA => O-acetyl-L-serine + coenzyme A in the CCO-CYTOSOL. serine O-acetyltransferase (EC 2.3.1.30), encoded by (PP_0228) or (PP_0385) or (PP_0840) or (PP_1110). BIOCYC: SERINE-O-ACETTRAN-RXN
Subsystem: PWY-7870, CYSTSYN-PWY, SULFATE-CYS-PWY

- carbamoyl phosphate + L-ornithine <=> L-citrulline + phosphate + H+ in the CCO-CYTOSOL. Carbamoyl-phosphate:L-ornithine carbamoyltransferase (EC 2.1.3.3), encoded by (PP_1000) or (PP_1079). BIOCYC: ORNCARBAMTRANSFER-RXN
Subsystem: PWY-4984, ARGSYN-PWY, ARGSYNBSUB-PWY, CITRULLINE-DEG-PWY, ARGDEGRAD-PWY

- glycerol + ATP => sn-glycerol 3-phosphate + ADP + H+ in the CCO-CYTOSOL. ATP:glycerol 3-phosphotransferase (EC 2.7.1.30), encoded by PP_1075. BIOCYC: GLYCEROL-KIN-RXN
Subsystem: PWY-4261, PWY0-381

- 3-dehydroshikimate => protocatechuate + H2O in the CCO-CYTOSOL. 3-Dehydroshikimate hydro-lyase (EC 4.2.1.118), encoded by PP_2554. BIOCYC: DHSHIKIMATE-DEHYDRO-RXN
Subsystem: QUINATEDEG-PWY, SHIKIMATEDEG-PWY

- (1E)-4-oxobut-1-ene-1,2,4-tricarboxylate <=> (1E,3E)-4-hydroxybuta-1,3-diene-1,2,4-tricarboxylate in the CCO-CYTOSOL. 4-oxalomesaconate keto---enol-isomerase (EC 5.3.2.8), encoded by PP_2513. BIOCYC: RXN-9983
Subsystem: GALLATE-DEGRADATION-II-PWY, PWY-6339

- IMP + H2O + NAD+ <=> XMP + NADH + H+ in the CCO-CYTOSOL. IMP:NAD+ oxidoreductase (EC 1.1.1.205), encoded by PP_1031. BIOCYC: IMP-DEHYDROG-RXN
Subsystem: PWY-5695, PWY-6353, PWY-7221, PWY-7228

- 2-dehydro-3-deoxy-D-gluconate 6-phosphate => D-glyceraldehyde 3-phosphate + pyruvate in the CCO-CYTOSOL. 2-dehydro-3-deoxy-D-gluconate-6-phosphate (EC 4.1.2.14, 4.1.2.55), encoded by PP_1024. BIOCYC: KDPGALDOL-RXN
Subsystem: PWY-7310, GALACTUROCAT-PWY, ENTNER-DOUDOROFF-PWY, GLYCOLYSIS-E-D

- 5-methyltetrahydropteroyl tri-L-glutamate + L-homocysteine => tetrahydropteroyl tri-L-glutamate + L-methionine in the CCO-CYTOSOL. 5-methyltetrahydropteroyltri-L-glutamate:L-homocysteine S-methyltransferase (EC 2.1.1.14), encoded by (PP_2698) or (PP_2375). BIOCYC: HOMOCYSMET-RXN
Subsystem: PWY-5041, PWY-6151, HSERMETANA-PWY, PWY-5345

- D-gluconate 6-phosphate => 2-dehydro-3-deoxy-D-gluconate 6-phosphate + H2O in the CCO-CYTOSOL. 6-Phospho-D-gluconate hydro-lyase (EC 4.2.1.12), encoded by PP_1010. BIOCYC: PGLUCONDEHYDRAT-RXN
Subsystem: ENTNER-DOUDOROFF-PWY, GLYCOLYSIS-E-D

- L-arginine + H2O => L-citrulline + ammonium in the CCO-CYTOSOL. L-Arginine iminohydrolase (EC 3.5.3.6), encoded by PP_1001. BIOCYC: ARGININE-DEIMINASE-RXN
Subsystem: L-arginine degradation V (arginine deiminase pathway)

- ammonium + ATP + CO2 <=> carbamoyl phosphate + ADP + 2 H+ in the CCO-CYTOSOL. ATP:carbamate phosphotransferase (EC 2.7.2.2), encoded by PP_0999. BIOCYC: CARBAMATE-KINASE-RXN
Subsystem: CITRULLINE-DEG-PWY, ARGDEGRAD-PWY, PWY0-41

- 2-aminoprop-2-enoate => 2-iminopropanoate in the CCO-CYTOSOL. RXN-15124, no gene assigned. BIOCYC: RXN-15124
- 2-iminopropanoate + H2O => pyruvate + ammonium in the CCO-CYTOSOL. RXN-15127 (EC 3.5.99.10), no gene assigned. BIOCYC: RXN-15127
Subsystem: SERDEG-PWY, LCYSDEG-PWY

- L-cysteine => 2-aminoprop-2-enoate + hydrogen sulfide in the CCO-CYTOSOL. RXN-15129, encoded by PP_4571. BIOCYC: RXN-15129
Subsystem: L-cysteine degradation II

- O-acetyl-L-serine + hydrogen sulfide => acetate + L-cysteine + H+ in the CCO-CYTOSOL. O3-Acetyl-L-serine acetate-lyase (adding hydrogen sulfide) (EC 2.5.1.47), encoded by (PP_1654) or (PP_4571). BIOCYC: ACSERLY-RXN
Subsystem: CYSTSYN-PWY, SULFATE-CYS-PWY

- cytidine + H2O => cytosine + D-ribofuranose in the CCO-CYTOSOL. Cytidine ribohydrolase (EC 3.2.2.3), encoded by PP_2460. BIOCYC: RXN0-361
Subsystem: pyrimidine ribonucleosides salvage III

- L-asparagine + H2O => L-aspartate + ammonium in the CCO-CYTOSOL. L-Asparagine amidohydrolase (EC 3.5.1.1, 3.5.1.38), encoded by (PP_0495) or (PP_2453). BIOCYC: ASPARAGHYD-RXN
Subsystem: ASPASN-PWY, ASPARAGINE-DEG1-PWY

- 2 superoxide + 2 H+ => oxygen + hydrogen peroxide in the CCO-CYTOSOL. Superoxide:superoxide oxidoreductase (EC 1.15.1.1), encoded by (PP_0915) or (PP_0946). BIOCYC: SUPEROX-DISMUT-RXN
Subsystem: DETOX1-PWY, PWY-6854, DETOX1-PWY-1

- an [L-cysteine desulfurase]-L-cysteine + L-cysteine => an [L-cysteine desulfurase]-S-sulfanyl-L-cysteine + L-alanine in the CCO-CYTOSOL. IscS, encoded by (PP_0842) or (PP_1529) or (PP_2435). BIOCYC: RXN0-308
Subsystem: PWY0-1021, PWY0-1061, PWY-6891, PWY-6895, PWY-6892, THISYN-PWY, PWY-6823

- an [L-cysteine desulfurase] + L-cysteine => an S-sulfanyl-[L-cysteine desulfurase] + L-alanine in the CCO-CYTOSOL. IscS (EC 2.8.1.7), encoded by (PP_0842) or (PP_1529) or (PP_2435). BIOCYC: RXN-15881
Subsystem: [2Fe-2S] iron-sulfur cluster biosynthesis